Aminoacyl-tRNA biosynthesis in Clostridium acidurici (strain ATCC 7906 / DSM 604 / KCTC 5404 / 9a)
Subsystem of Path2Models BMID000000142559, a genome-scale metabolic model of Clostridium acidurici (strain ATCC 7906 / DSM 604 / KCTC 5404 / 9a). It holds 26 reactions and 27 genes.
The model assigns no subsystems; reactions are grouped by the KEGG pathway of their KEGG reaction, so a group may be only a fragment of its pathway. Arrows are two-way because the pipeline did not curate directions.

1. selenophosphate:L-seryl-tRNASec selenium transferase, EC 2.9.1.1
   H(+) + phosphate + L-selenocysteinyl-tRNA(Sec) ⇌ selenophosphate + L-seryl-tRNA(Sec)  (intracellular)
   Genes: Curi_c19700
   KEGG R08219

2. L-serine:tRNASec ligase (AMP-forming), EC 6.1.1.11
   H(+) + ATP + L-serine + tRNA(Sec) ⇌ diphosphate(3-) + AMP + L-seryl-tRNA(Sec)  (intracellular)
   Genes: Curi_c00310
   KEGG R08218

3. L-Isoleucine:tRNA(Ile) ligase (AMP-forming), EC 6.1.1.5
   H(+) + diphosphate(3-) + AMP + L-isoleucyl-tRNA(Ile) ⇌ L-isoleucine zwitterion + ATP + tRNA(Ile)  (intracellular)
   Genes: Curi_c06150
   KEGG R03656

4. L-Asparagine:tRNA(Asn) ligase (AMP-forming), EC 6.1.1.22
   H(+) + diphosphate(3-) + AMP + Asn-tRNA(Asn) ⇌ L-asparagine zwitterion + ATP + tRNA(Asn)  (intracellular)
   Genes: Curi_c13180
   KEGG R03648

5. L-Histidine:tRNA(His) ligase (AMP-forming), EC 6.1.1.21
   H(+) + diphosphate(3-) + AMP + L-histidyl-tRNA(His) ⇌ L-histidine zwitterion + ATP + tRNA(His)  (intracellular)
   Genes: Curi_c17300 or Curi_c28010
   KEGG R03655

6. L-Phenylalanine:tRNA(Ala) ligase (AMP-forming), EC 6.1.1.20
   H(+) + diphosphate(3-) + AMP + L-phenylalanyl-tRNA(Phe) ⇌ ATP + tRNA(Phe) + L-phenylalanine  (intracellular)
   Genes: Curi_c08590 or Curi_c08600
   KEGG R03660

7. L-Arginine:tRNA(Arg) ligase (AMP-forming), EC 6.1.1.19
   2 H(+) + diphosphate(3-) + AMP + Arg-tRNA(Arg) ⇌ ATP + L-argininium(1+) + tRNA(Arg)  (intracellular)
   Genes: Curi_c08670
   KEGG R03646

8. L-Glutamine:tRNA(Gln) ligase (AMP-forming), EC 6.1.1.18
   H(+) + diphosphate(3-) + AMP + Gln-tRNA(Gln) ⇌ ATP + L-glutamine zwitterion + tRNA(Gln)  (intracellular)
   Genes: Curi_c18560
   KEGG R03652

9. Glu-tRNA(Gln):L-glutamine amido-ligase(ADP-forming), EC 6.3.5.7
   H2O + ATP + L-glutamine zwitterion + L-glutamyl-tRNA(Glu) ⇌ 2 H(+) + ADP + L-glutamate + Gln-tRNA(Gln) + phosphate  (intracellular)
   Genes: Curi_c03130 or Curi_c03140 or Curi_c03150
   KEGG R03905

10. L-Glutamate:tRNA(Gln) ligase (AMP-forming), EC 6.1.1.24
   H(+) + ATP + tRNA(Gln) + L-glutamate ⇌ diphosphate(3-) + AMP + L-glutamyl-tRNA(Glu)  (intracellular)
   Genes: Curi_c22890
   KEGG R03651

11. L-glutamate:tRNA(Glu) ligase (AMP-forming), EC 6.1.1.17, 6.1.1.24
   ATP + L-glutamate + tRNA(Glu) ⇌ diphosphate(3-) + AMP + L-glutamyl-tRNA(Glu)  (intracellular)
   Genes: Curi_c22890
   KEGG R05578

12. L-Cysteine:tRNA(Cys) ligase (AMP-forming), EC 6.1.1.16
   H(+) + ATP + L-cysteine zwitterion + tRNA(Cys) ⇌ diphosphate(3-) + AMP + L-cysteinyl-tRNA(Cys)  (intracellular)
   Genes: Curi_c22870
   KEGG R03650

13. glycine:tRNA(Gly) ligase (AMP-forming), EC 6.1.1.14
   H(+) + diphosphate(3-) + AMP + glycyl-tRNA(Gly) ⇌ glycine + ATP + tRNA(Gly)  (intracellular)
   Genes: Curi_c18070
   KEGG R03654

14. L-Aspartate:tRNA(Asp) ligase (AMP-forming), EC 6.1.1.12, 6.1.1.23
   ATP + L-aspartate(1-) + tRNA(Asp) ⇌ diphosphate(3-) + AMP + L-aspartyl-tRNA(Asn)  (intracellular)
   Genes: Curi_c17290
   KEGG R05577

15. Asp-tRNA(Asn):L-glutamine amido-ligase (ADP-forming), EC 6.3.5.6
   H2O + ATP + L-glutamine zwitterion + L-aspartyl-tRNA(Asn) ⇌ 2 H(+) + ADP + L-glutamate + Asn-tRNA(Asn) + phosphate  (intracellular)
   Genes: Curi_c03130 or Curi_c03140 or Curi_c03150
   KEGG R04212

16. L-Serine:tRNA(Ser) ligase (AMP-forming), EC 6.1.1.11
   H(+) + diphosphate(3-) + AMP + L-seryl-tRNA(Ser) ⇌ ATP + L-serine + tRNA(Ser)  (intracellular)
   Genes: Curi_c00310
   KEGG R03662

17. L-Methionine:tRNAMet ligase (AMP-forming), EC 6.1.1.10
   H(+) + diphosphate(3-) + AMP + Met-tRNA(Met) ⇌ ATP + L-methionine zwitterion + tRNA(Met)  (intracellular)
   Genes: Curi_c01220
   KEGG R03659

18. L-Valine:tRNAVal ligase (AMP-forming), EC 6.1.1.9
   H(+) + diphosphate(3-) + AMP + L-valyl-tRNA(Val) ⇌ L-valine zwitterion + ATP + tRNA(Val)  (intracellular)
   Genes: Curi_c08220
   KEGG R03665

19. L-Alanine:tRNA(Ala) ligase (AMP-forming), EC 6.1.1.7
   H(+) + diphosphate(3-) + AMP + Ala-tRNA(Ala) ⇌ ATP + L-alanine zwitterion + tRNA(Ala)  (intracellular)
   Genes: Curi_c13350
   KEGG R03038

20. L-Lysine:tRNALys ligase (AMP-forming), EC 6.1.1.6
   H(+) + ATP + L-lysinium(1+) + MNXM95609 ⇌ diphosphate(3-) + AMP + L-lysyl-tRNA(Lys)  (intracellular)
   Genes: Curi_c23600
   KEGG R03658

21. L-Leucine:tRNA(Leu) ligase (AMP-forming), EC 6.1.1.4
   H(+) + diphosphate(3-) + AMP + Leu-tRNA(Leu) ⇌ L-leucine zwitterion + ATP + tRNA(Leu)  (intracellular)
   Genes: Curi_c21260
   KEGG R03657

22. L-Threonine:tRNA(Thr) ligase (AMP-forming), EC 6.1.1.3
   H(+) + diphosphate(3-) + AMP + L-threonyl-tRNA(Thr) ⇌ L-threonine zwitterion + ATP + tRNA(Thr)  (intracellular)
   Genes: Curi_c06070
   KEGG R03663

23. L-Tryptophan -tRNA(Trp) ligase (AMP-forming), EC 6.1.1.2
   H(+) + diphosphate(3-) + AMP + L-tryptophyl-tRNA(Trp) ⇌ ATP + tRNA(Trp) + L-tryptophan zwitterion  (intracellular)
   Genes: Curi_c08150
   KEGG R03664

24. L-Tyrosine:tRNA(Tyr) ligase (AMP-forming), EC 6.1.1.1
   H(+) + diphosphate(3-) + AMP + L-tyrosyl-tRNA(Tyr) ⇌ ATP + L-tyrosine zwitterion + tRNA(Tyr)  (intracellular)
   Genes: Curi_c24060
   KEGG R02918

25. L-proline:tRNA(Pro) ligase (AMP-forming), EC 6.1.1.15
   H(+) + diphosphate(3-) + AMP + L-prolyl-tRNA(Pro) ⇌ L-proline + ATP + tRNA(Pro)  (intracellular)
   Genes: Curi_c22910
   KEGG R03661

26. 10-Formyltetrahydrofolate:L-methionyl-tRNA N-formyltransferase, EC 2.1.2.9
   (6S)-5,6,7,8-tetrahydrofolate + N-formylmethionyl-tRNA(fMet) ⇌ 10-formyltetrahydrofolate(2-) + Met-tRNA(Met)  (intracellular)
   Genes: Curi_c16840
   KEGG R03940

Genes: Curi_c19700, Curi_c16840, Curi_c06150, Curi_c13180, Curi_c17300, Curi_c28010, Curi_c08590, Curi_c08600, Curi_c08670, Curi_c18560, Curi_c22870, Curi_c18070, Curi_c17290, Curi_c00310, Curi_c01220, Curi_c08220, Curi_c13350, Curi_c23600, Curi_c21260, Curi_c06070, Curi_c08150, Curi_c24060, Curi_c22910, Curi_c03130, Curi_c03140, Curi_c03150, Curi_c22890